Cardiolipin Biosynthesis CL(a-13:0/i-14:0/18:2(9Z,11Z)/i-15:0)[rac] (SMP0497972)

Organism: Mus musculus
Category: Metabolite Pathway / Metabolic

Summary
Cardiolipin (CL) is an important component of the inner mitochondrial membrane where it constitutes about 20% of the total lipid composition. It is essential for the optimal function of numerous enzymes that are involved in mitochondrial energy metabolism (Wikipedia). Cardiolipin biosynthesis occurs mainly in the mitochondria, but there also exists an alternative synthesis route for CDP-diacylglycerol that takes place in the endoplasmic reticulum. This second route may supplement this pathway. All membrane-localized enzymes are coloured dark green in the image. First, dihydroxyacetone phosphate (or glycerone phosphate) from glycolysis is used by the cytosolic enzyme glycerol-3-phosphate dehydrogenase [NAD(+)] to synthesize sn-glycerol 3-phosphate. Second, the mitochondrial outer membrane enzyme glycerol-3-phosphate acyltransferase esterifies an acyl-group to the sn-1 position of sn-glycerol 3-phosphate to form 1-acyl-sn-glycerol 3-phosphate (lysophosphatidic acid or LPA). Third, the enzyme 1-acyl-sn-glycerol-3-phosphate acyltransferase converts LPA into phosphatidic acid (PA or 1,2-diacyl-sn-glycerol 3-phosphate) by esterifying an acyl-group to the sn-2 position of the glycerol backbone. PA is then transferred to the inner mitochondrial membrane to continue cardiolipin synthesis. Fourth, magnesium-dependent phosphatidate cytidylyltransferase catalyzes the conversion of PA into CDP-diacylglycerol. Fifth, CDP-diacylglycerol--glycerol-3-phosphate 3-phosphatidyltransferase synthesizes phosphatidylglycerophosphate (PGP). Sixth, phosphatidylglycerophosphatase and protein-tyrosine phosphatase dephosphorylates PGP to form phosphatidylglycerol (PG). Last, cardiolipin synthase catalyzes the synthesis of cardiolipin by transferring a phosphatidyl group from a second CDP-diacylglycerol to PG. It requires a divalent metal cation cofactor.

Reactions among these elements
1. Dihydroxyacetone phosphate + NADH => Glycerol 3-phosphate + NAD; catalysed by Glycerol-3-phosphate dehydrogenase [NAD(+)], cytoplasmic (Gpd1)
2. Anteisotridecanoyl-CoA + Glycerol 3-phosphate => Coenzyme A + LysoPA(a-13:0/0:0); catalysed by Glycerol-3-phosphate acyltransferase
3. LysoPA(a-13:0/0:0) + Isotetradecanoyl-CoA => PA(a-13:0/i-14:0) + Coenzyme A; catalysed by 1-Acyl-sn-glycerol-3-phosphate acyltransferase epsilon
4. Cytidine triphosphate + PA(a-13:0/i-14:0) => Pyrophosphate + CDP-DG(a-13:0/i-14:0); catalysed by Phosphatidate cytidylyltransferase 2
5. CDP-DG(a-13:0/i-14:0) + Glycerol 3-phosphate => PGP(a-13:0/i-14:0) + Cytidine monophosphate; catalysed by CDP-diacylglycerol--glycerol-3-phosphate 3-phosphatidyltransferase, mitochondrial

Proteins
Glycerol-3-phosphate dehydrogenase [NAD(+)], cytoplasmic (Gpd1, P13707); Glycerol-3-phosphate dehydrogenase [NAD(+)], cytoplasmic (Gpd1, Q5DTS5); 1-Acyl-sn-glycerol-3-phosphate acyltransferase epsilon (Agpat5, Q9D1E8); 1-acyl-sn-glycerol-3-phosphate acyltransferase epsilon (Agpat5, Q8CGN6); Phosphatidate cytidylyltransferase 2 (Cds2, Q99L43); Phosphatidate cytidylyltransferase 2 (Cds2, Q6NSU1); CDP-diacylglycerol--glycerol-3-phosphate 3-phosphatidyltransferase, mitochondrial (Pgs1, Q8BHF7); CDP-diacylglycerol--glycerol-3-phosphate 3-phosphatidyltransferase, mitochondrial (Pgs1, Q8R4R7); Phosphatidylglycerophosphatase and protein-tyrosine phosphatase 1 (Ptpmt1, Q66GT5); Phosphatidylglycerophosphatase and protein-tyrosine phosphatase 1 (Ptpmt1, Q9D622); Glycerol-3-phosphate acyltransferase; Cardiolipin synthase

Genes in the diagram
Gpam, Crls1

Metabolites
Anteisotridecanoyl-CoA; CDP-DG(18:2(9Z,11Z)/i-15:0); CDP-DG(a-13:0/i-14:0); Coenzyme A; Cytidine monophosphate; Cytidine triphosphate; Dihydroxyacetone phosphate; Glycerol 3-phosphate; Hydrogen Ion; Isotetradecanoyl-CoA; LysoPA(a-13:0/0:0); NAD; NADH; PA(a-13:0/i-14:0); PG(16:0/16:0); PGP(a-13:0/i-14:0); Phosphate; Pyrophosphate; Water

References
PMID 3027100, PMID 3755721, PMID 3015943, PMID 1721057, PMID 16682971, PMID 16141072